One subsystem of Pichia pastoris (Schwebus/DTU_Biobuilders_2021), a genome-scale metabolic model of Komagataella pastoris: 26 reactions and 12 genes.

1. L-Histidine transport into the vacuole
   L-Histidine_C6H9N3O2 [cytosol] <=> L-Histidine_C6H9N3O2 [vacuole]
   Genes: PAS_chr3_0519 or PAS_chr1-3_0206 or PAS_chr3_1201

2. Glycerone vacuolar transport
   Glycerone_C3H6O3 [vacuole] <=> Glycerone_C3H6O3 [cytosol]

3. GTP vacuolar transport
   GTP_C10H16N5O14P3 [cytosol] <=> GTP_C10H16N5O14P3 [vacuole]

4. GTP vacuolar transport
   GTP_C10H16N5O14P3 [cytosol] + GDP_C10H15N5O11P2 [cytosol] <=> GTP_C10H16N5O14P3 [vacuole] + GDP_C10H15N5O11P2 [vacuole]

5. GTP vacuolar transport
   GTP_C10H16N5O14P3 [cytosol] <=> GTP_C10H16N5O14P3 [vacuole]

6. H2O vacuolar transport
   H2O_H2O [vacuole] <=> H2O_H2O [cytosol]

7. ADP vacuolar transport
   ADP_C10H15N5O10P2 [cytosol] + Orthophosphate_H3PO4 [cytosol] + H+_H [cytosol] + ATP_C10H16N5O13P3 [vacuole] + H2O_H2O [vacuole] <=> ATP_C10H16N5O13P3 [cytosol] + H2O_H2O [cytosol] + ADP_C10H15N5O10P2 [vacuole] + Orthophosphate_H3PO4 [vacuole] + H+_H [vacuole]
   Genes: PAS_chr1-4_0423 or PAS_chr4_0210

8. Orthophosphate vacuolar transport
   Orthophosphate_H3PO4 [vacuole] + H+_H [vacuole] <=> Orthophosphate_H3PO4 [cytosol] + H+_H [cytosol]
   Genes: PAS_chr3_0495

9. L-Isoleucine vacuolar transport
   H+_H [vacuole] + L-Isoleucine_C6H13NO2 [vacuole] <=> H+_H [cytosol] + L-Isoleucine_C6H13NO2 [cytosol]
   Genes: PAS_chr3_0295 or PAS_chr2-2_0343 or PAS_chr3_0226

10. L-Cystine vacuolar transport
   H+_H [vacuole] + L-Cystine_C6H12N2O4S2 [vacuole] <=> H+_H [cytosol] + L-Cystine_C6H12N2O4S2 [cytosol]
   Genes: PAS_chr3_0821 or PAS_chr3_0226

11. L-Leucine vacuolar transport
   H+_H [vacuole] + L-Leucine_C6H13NO2 [vacuole] <=> H+_H [cytosol] + L-Leucine_C6H13NO2 [cytosol]
   Genes: PAS_chr3_0295 or PAS_chr2-2_0343

12. L-Lysine vacuolar transport
   L-Lysine_C6H14N2O2 [cytosol] + H+_H [vacuole] <=> H+_H [cytosol] + L-Lysine_C6H14N2O2 [vacuole]
   Genes: PAS_chr3_0519 or PAS_chr1-3_0206 or PAS_chr3_1201

13. L-Tyrosine vacuolar transport
   H+_H [vacuole] + L-Tyrosine_C9H11NO3 [vacuole] <=> H+_H [cytosol] + L-Tyrosine_C9H11NO3 [cytosol]
   Genes: PAS_chr3_0519 or PAS_chr3_0226 or PAS_chr3_1201

14. L-Tyrosine vacuolar transport
   L-Tyrosine_C9H11NO3 [cytosol] + H+_H [vacuole] <=> H+_H [cytosol] + L-Tyrosine_C9H11NO3 [vacuole]
   Genes: PAS_chr3_0295 or PAS_chr2-2_0343

15. L-Arginine vacuolar transport
   L-Arginine_C6H14N4O2 [cytosol] + H+_H [vacuole] <=> H+_H [cytosol] + L-Arginine_C6H14N4O2 [vacuole]
   Genes: PAS_chr3_0519

16. L-Asparagine vacuolar transport
   H+_H [vacuole] + L-Asparagine_C4H8N2O3 [vacuole] <=> H+_H [cytosol] + L-Asparagine_C4H8N2O3 [cytosol]
   Genes: PAS_chr3_0295 or PAS_chr2-2_0343 or PAS_chr3_0226

17. L-Aspartate vacuolar transport
   H+_H [vacuole] + L-Aspartate_C4H7NO4 [vacuole] <=> H+_H [cytosol] + L-Aspartate_C4H7NO4 [cytosol]
   Genes: PAS_chr2-2_0160

18. L-Glutamine vacuolar transport
   H+_H [vacuole] + L-Glutamine_C5H10N2O3 [vacuole] <=> H+_H [cytosol] + L-Glutamine_C5H10N2O3 [cytosol]
   Genes: PAS_chr3_0295 or PAS_chr2-2_0343 or PAS_chr3_0226 or PAS_chr2-2_0160

19. Gluthatione vacuolar transport
   ATP_C10H16N5O13P3 [vacuole] + H2O_H2O [vacuole] + Glutathione_C10H17N3O6S [cytosol] <=> ADP_C10H15N5O10P2 [vacuole] + Orthophosphate_H3PO4 [vacuole] + H+_H [vacuole] + Glutathione_C10H17N3O6S [vacuole]
   Genes: PAS_chr1-4_0619

20. H2O vacuolar transport
   H2O_H2O [vacuole] <=> H2O_H2O [cytosol]

21. Phosphatidylserine vacuolar transport
   Phosphatidylserine_C8H12NO10PR2 [cytosol] <=> Phosphatidylserine_C8H12NO10PR2 [vacuole]

22. Phosphatidylethanolamine vacuolar transport
   Phosphatidylethanolamine_C7H12NO8PR2 [vacuole] <=> Phosphatidylethanolamine_C7H12NO8PR2 [cytosol]

23. Glycogen vacuolar transport
   Glycogen_C24H42O21 [cytosol] <=> Glycogen_C24H42O21 [vacuole]

24. Glycerone phosphate vacuolar transport
   Glycerone phosphate_C3H7O6P [cytosol] => Glycerone phosphate_C3H7O6P [vacuole]

25. CO2 vacuolar transport
   CO2_CO2 [cytosol] <=> CO2_CO2 [vacuole]

26. alpha-D-Glucose vacuolar transport
   alpha-D-Glucose_C6H12O6 [cytosol] <=> alpha-D-Glucose_C6H12O6 [vacuole]

Genes: PAS_chr3_0495, PAS_chr3_0519, PAS_chr1-3_0206, PAS_chr3_1201, PAS_chr3_0295, PAS_chr2-2_0343, PAS_chr3_0226, PAS_chr3_0821, PAS_chr1-4_0423, PAS_chr4_0210, PAS_chr2-2_0160, PAS_chr1-4_0619

Subsystem: Vacuolar transport